Organism: Bos taurus
Category: Metabolic

Summary:
A triglyceride (TG, triacylglycerol, TAG, or triacylglyceride) is an ester derived from glycerol and three fatty acids. Triglycerides are the main constituents of body fat in humans and other animals, as well as vegetable fat. They are also present in the blood to enable the bidirectional transference of adipose fat and blood glucose from the liver, and are a major component of human skin oils (Wikipedia). De novo biosynthesis of triglycerides is also known as the phosphatidic acid pathway, and it is mainly associated with the liver and adipose tissue. All membrane-localized enzymes are coloured dark green in the image. First, dihydroxyacetone phosphate (or glycerone phosphate) from glycolysis is used by the cytosolic enzyme glycerol-3-phosphate dehydrogenase [NAD(+)] to synthesize sn-glycerol 3-phosphate. Second, the mitochondrial outer membrane enzyme glycerol-3-phosphate acyltransferase esterifies an acyl-group to the sn-1 position of sn-glycerol 3-phosphate to form 1-acyl-sn-glycerol 3-phosphate (lysophosphatidic acid or LPA). The next three steps are localized to the endoplasmic reticulum membrane. The enzyme 1-acyl-sn-glycerol-3-phosphate acyltransferase converts LPA into phosphatidic acid (1,2-diacyl-sn-glycerol 3-phosphate) by esterifying an acyl-group to the sn-2 position of the glycerol backbone. Next, magnesium-dependent phosphatidate phosphatase catalyzes the conversion of phosphatidic acid into diacylglycerol. Last, the enzyme diacylglycerol O-acyltransferase synthesizes triacylglycerol from diacylglycerol and a fatty acyl-CoA.

Steps:
1. NADH + Dihydroxyacetone phosphate + Hydrogen Ion => NAD + Glycerol 3-phosphate; catalyst: Glycerol-3-phosphate dehydrogenase [NAD(+)], cytoplasmic (GPD1)
2. Palmityl-CoA + Glycerol 3-phosphate => Coenzyme A + LPA(16:0/0:0); catalyst: Dihydroxyacetone phosphate acyltransferase (GNPAT)
3. Transport: LPA(16:0/0:0) [Mitochondrial Outer Membrane] => LPA(16:0/0:0) [Endoplasmic Reticulum Membrane]
4. alpha-Linolenoyl-CoA + LPA(16:0/0:0) => Coenzyme A + PA(16:0/18:3(9Z,12Z,15Z)); catalyst: 1-acyl-sn-glycerol-3-phosphate acyltransferase alpha (AGPAT1)
5. Water + PA(16:0/18:3(9Z,12Z,15Z)) => DG(16:0/18:3(9Z,12Z,15Z)/0:0) + Phosphate; catalyst: Lipin 1 (LPIN1)
6. DG(16:0/18:3(9Z,12Z,15Z)/0:0) + Meadoyl-CoA => Coenzyme A + TG(16:0/18:3(9Z,12Z,15Z)/20:3(5Z,8Z,11Z)); catalyst: Diacylglycerol O-acyltransferase 1 (DGAT1)

Linked pathways:
Glycolysis via Dihydroxyacetone phosphate

Proteins:
Glycerol-3-phosphate dehydrogenase [NAD(+)], cytoplasmic (GPD1, Q5EA88); Dihydroxyacetone phosphate acyltransferase (GNPAT, A4IF87); Lipin 1 (LPIN1, E1BPE8); Diacylglycerol O-acyltransferase 1 (DGAT1, Q8MK44); 1-acyl-sn-glycerol-3-phosphate acyltransferase alpha (AGPAT1, Q95JH2)

Metabolites:
Coenzyme A; DG(16:0/18:3(9Z,12Z,15Z)/0:0); Dihydroxyacetone phosphate; Glycerol 3-phosphate; Hydrogen Ion; LPA(16:0/0:0); Meadoyl-CoA; NAD; NADH; PA(16:0/18:3(9Z,12Z,15Z)); Palmityl-CoA; Phosphate; TG(16:0/18:3(9Z,12Z,15Z)/20:3(5Z,8Z,11Z)); Water; alpha-Linolenoyl-CoA

Pathway: De Novo Triacylglycerol Biosynthesis TG(16:0/18:3(9Z,12Z,15Z)/20:3(5Z,8Z,11Z)) (SMP0074037, PW075053)